Tryptophan metabolism - Leptospira biflexa serovar Patoc Patoc 1 (Ames)
KEGG pathway lbf00380
Organism: Leptospira biflexa serovar Patoc Patoc 1 (Ames) (Prokaryotes > Bacteria > Spirochaetota > Leptospira)
Projected from a reference pathway through KEGG orthologs, so not all of it need apply to this organism.
Class: Metabolism > Amino acid metabolism

[Reactions]
- 3-Hydroxyanthranilate => Cinnavalininate. 2 3-Hydroxyanthranilate + 4 Oxygen <=> Cinnavalininate + 2 Superoxide + 2 Hydrogen peroxide + 2 H+ (R02670, EC 1.11.1.21). Catalysed by catalase-peroxidase: katG (LBF_2421).
- Indole-3-acetaldehyde => Indole-3-acetate. Indole-3-acetaldehyde + NAD+ + H2O <=> Indole-3-acetate + NADH + H+ (R02678, EC 1.2.1.3). Catalysed by aldehyde dehydrogenase (NAD+): LBF_2843.
- 2-Oxoadipate => Glutaryl-CoA. 2-Oxoadipate + CoA + NAD+ <=> Glutaryl-CoA + CO2 + NADH + H+ (R01933, EC 1.2.1.-). Catalysed by dihydrolipoyl dehydrogenase: lpdA-1 (LBF_1023), lpdA-2 (LBF_2820); 2-oxoglutarate dehydrogenase E2 component (dihydrolipoamide succinyltransferase): aceF (LBF_1024).
- Acetoacetyl-CoA => Acetyl-CoA. 2 Acetyl-CoA <=> CoA + Acetoacetyl-CoA (R00238, EC 2.3.1.9). Catalysed by acetyl-CoA C-acetyltransferase: paaJ-5 (LBF_0577), paaJ-2 (LBF_3287).
- 5-Hydroxyindoleacetaldehyde => 5-Hydroxyindoleacetate. 5-Hydroxyindoleacetaldehyde + NAD+ + H2O <=> 5-Hydroxyindoleacetate + H+ + NADH (R04903, EC 1.2.1.3). Catalysed by aldehyde dehydrogenase (NAD+): LBF_2843.
